Lactobacillus_mucosae (ChildrenGutMicrobialGEMs): Fatty acid biosynthesis
Organism: Limosilactobacillus mucosae
24 reactions.

1. Hexadecanoyl-[acyl-carrier protein]:malonyl-CoA, EC 1.3.1.9
   H+ + NADH + (2E)-Hexadecenoyl-[acp] → NAD + hexadecanoyl-acp  (cyrosol)

2. (3R)-3-Hydroxyoctanoyl-[acyl-carrier-protein]:NADP+ oxidoreductase, EC 1.1.1.100
   NADP + (R)-3-Hydroxyoctanoyl-[acyl-carrier protein] ⇌ H+ + NADPH + 3-oxooctanoyl-acp  (cyrosol)

3. (3R)-3-Hydroxytetradecanoyl-[acyl-carrier-protein]:NADP+, EC 1.1.1.100
   NADP + HMA ⇌ H+ + NADPH + 3-oxotetradecanoyl-acp  (cyrosol)

4. Dodecanoyl-[acyl-carrier protein]:malonyl-CoA, EC 1.3.1.9
   H+ + NADH + (2E)-Dodecenoyl-[acp] → NAD + Dodecanoyl-ACP  (cyrosol)

5. dodecanoyl-[acyl-carrier-protein]:malonyl-[acyl-carrier-protein], EC 2.3.1.179
   H+ + Malonyl-acyl-carrierprotein- + Dodecanoyl-ACP → CO2 + ACP + 3-oxotetradecanoyl-acp  (cyrosol)

6. malonyl-ACP:[acyl-carrier-protein] transferase, EC 2.3.1.0
   ACP + Malonyl-CoA ⇌ CoA + Malonyl-acyl-carrierprotein-  (cyrosol)

7. butyryl-[acyl-carrier protein]:malonyl-[acyl-carrier-protein], EC 2.3.1.179
   H+ + Malonyl-acyl-carrierprotein- + Butyryl-ACP → CO2 + ACP + 3-Oxohexanoyl-[acp]  (cyrosol)

8. (3R)-3-Hydroxyhexanoyl-[acyl-carrier-protein]:NADP+ oxidoreductase, EC 1.1.1.100
   NADP + D-3-Hydroxyhexanoyl-[acp] ⇌ H+ + NADPH + 3-Oxohexanoyl-[acp]  (cyrosol)

9. acetyl-CoA:[acyl-carrier-protein] S-acetyltransferase, EC 2.3.1.179
   Acetyl-CoA + ACP ⇌ CoA + Acetyl-ACP  (cyrosol)

10. Acyl-[acyl-carrier-protein]:malonyl-[acyl-carrier-protein], EC 2.3.1.179
   H+ + Malonyl-acyl-carrierprotein- + Acetyl-ACP → CO2 + ACP + Acetoacetyl-ACP  (cyrosol)

11. (3R)-3-Hydroxybutanoyl-[acyl-carrier protein]:NADP+ oxidoreductase, EC 1.1.1.100
   NADP + (R)-3-Hydroxybutanoyl-[acyl-carrier protein] ⇌ H+ + NADPH + Acetoacetyl-ACP  (cyrosol)

12. hexanoyl-[acyl-carrier protein]:malonyl-[acyl-carrier-protein], EC 2.3.1.179
   H+ + Malonyl-acyl-carrierprotein- + Hexanoyl-ACP → CO2 + ACP + 3-oxooctanoyl-acp  (cyrosol)

13. Decanoyl-[acyl-carrier protein]:malonyl-[acyl-carrier-protein], EC 2.3.1.179
   H+ + Malonyl-acyl-carrierprotein- + Decanoyl-ACP → CO2 + ACP + 3-oxododecanoyl-acp  (cyrosol)

14. (3R)-3-Hydroxydodecanoyl-[acyl-carrier-protein]:NADP+ oxidoreductase, EC 1.1.1.100
   NADP + D-3-Hydroxydodecanoyl-[acp] ⇌ H+ + NADPH + 3-oxododecanoyl-acp  (cyrosol)

15. Tetradecanoyl-[acyl-carrier protein]:malonyl-[acyl-carrier-protein], EC 2.3.1.179
   H+ + Malonyl-acyl-carrierprotein- + Myristoyl-ACP → CO2 + ACP + 3-oxohexadecanoyl-acp  (cyrosol)

16. (3R)-3-Hydroxypalmitoyl-[acyl-carrier-protein]:NADP+ oxidoreductase, EC 1.1.1.100
   NADP + R-3-hydroxypalmitoyl-acyl-carrierprotein- ⇌ H+ + NADPH + 3-oxohexadecanoyl-acp  (cyrosol)

17. Octanoyl-[acyl-carrier protein]:malonyl-[acyl-carrier-protein], EC 2.3.1.179
   H+ + Malonyl-acyl-carrierprotein- + Octanoyl-ACP → CO2 + ACP + 3-oxodecanoyl-acp  (cyrosol)

18. (3R)-3-Hydroxydecanoyl-[acyl-carrier-protein]:NADP+ oxidoreductase, EC 1.1.1.100
   NADP + (R)-3-Hydroxydecanoyl-[acyl-carrier protein] ⇌ H+ + NADPH + 3-oxodecanoyl-acp  (cyrosol)

19. Butyryl-[acyl-carrier protein]:malonyl-CoA, EC 1.3.1.9
   H+ + NADH + But-2-enoyl-[acyl-carrier protein] → NAD + Butyryl-ACP  (cyrosol)

20. Octanoyl-[acyl-carrier protein]:malonyl-CoA, EC 1.3.1.9
   H+ + NADH + (2E)-Octenoyl-[acp] → NAD + Octanoyl-ACP  (cyrosol)

21. Tetradecanoyl-[acyl-carrier protein]:malonyl-CoA, EC 1.3.1.9
   H+ + NADH + (2E)-Tetradecenoyl-[acp] → NAD + Myristoyl-ACP  (cyrosol)

22. Hexanoyl-[acyl-carrier protein]:malonyl-CoA, EC 1.3.1.9
   H+ + NADH + (2E)-Hexenoyl-[acp] → NAD + Hexanoyl-ACP  (cyrosol)

23. Decanoyl-[acyl-carrier protein]:malonyl-CoA, EC 1.3.1.9
   H+ + NADH + (2E)-Decenoyl-[acp] → NAD + Decanoyl-ACP  (cyrosol)

24. Acetyl-CoA:carbon-dioxide ligase (ADP-forming), EC 6.4.1.2
   H+ + ADP + Phosphate + Malonyl-CoA → ATP + Acetyl-CoA + H2CO3  (cyrosol)
   Genes: unknown gene